Tetrahydrobiopterin metabolism in Staphylococcus haemolyticus JCSC1435
Subsystem of AGORA2 Staphylococcus haemolyticus JCSC1435, a genome-scale metabolic model of Staphylococcus haemolyticus JCSC1435, version 2.01. It holds 3 reactions and 2 genes.

reaction | equation | compartment | EC | gene rule | PMID
DHPR: 6, 7-Dihydropteridine Reductase | 6,7-dihydrobiopterin + H+ + NADH → NAD+ + 5,6,7,8-tetrahydrobiopterin | cytosol | 1.5.1.34 | g.652.peg.2400 | -
GTPCI: GTP Cyclohydrolase I | GTP + H2O → 7,8-dihydroneopterin 3-triphosphate(4-) + Formate + H+ | cytosol | 3.5.4.16 | 279808.8.2380_2.peg | -
r0398: NADPH:6, 7-Dihydropteridine Oxidoreductase Ec:1.5.1.34 | 6,7-dihydrobiopterin + H+ + NADPH → NADP+ + 5,6,7,8-tetrahydrobiopterin | cytosol | - | g.652.peg.2400 | -

Genes: g.652.peg.2400, 279808.8.2380_2.peg